One subsystem of iPfu, Genome-scale metabolic model of Pyrococcus furiosus Strain DSM 3638 (zhanglab/GEM-iPfu), a genome-scale metabolic model of an organism or community that the file does not name: 1 reaction.

Boundary reactions, cytosol, leaves the system: 5'-S-Methyl-5'-thioinosine.

Subsystem: "Polyamine biosynthesis, Methionine metabolism"